archaetidylserine and archaetidylethanolamine biosynthesis in Phocaeicola plebeius DSM 17135
Subsystem of . (ModelSEED/MicrobiomeNotebooks), a genome-scale metabolic model of Phocaeicola plebeius DSM 17135. It holds 4 reactions.
The model file names no subsystems; reactions are grouped by the subsystem or pathway that their identifiers have in BiGG, VMH, KEGG or MetaCyc, so a group may be only a fragment of its pathway.

1. rxn44084_c0, EC 2.7.7.67
   (2S)-2,3-bis{[(3R,7R,11R)-3,7,11,15-tetramethylhexadecyl]oxy}propyl phosphate + CTP -> 5'-O-[({[(2S)-2,3-bis{[(3R,7R,11R)-3,7,11,15-tetramethylhexadecyl]oxy}propoxy]phosphinato}oxy)phosphinato]cytidine + PPi  (cytosol)

2. rxn41413_c0, EC 2.7.8.38
   L-Serine + 5'-O-[({[(2S)-2,3-bis{[(3R,7R,11R)-3,7,11,15-tetramethylhexadecyl]oxy}propoxy]phosphinato}oxy)phosphinato]cytidine -> CMP + H+ + (2S,8S,13R,17R,21R)-2-azaniumyl-13,17,21,25-tetramethyl-5-oxido-8-{[(3R,7R,11R)-3,7,11,15-tetramethylhexadecyl]oxy}-4,6,10-trioxa-5-phosphahexacosan-1-oate 5-oxide  (cytosol)

3. rxn45998_c0
   H+ + (2S,8S,13R,17R,21R)-2-azaniumyl-13,17,21,25-tetramethyl-5-oxido-8-{[(3R,7R,11R)-3,7,11,15-tetramethylhexadecyl]oxy}-4,6,10-trioxa-5-phosphahexacosan-1-oate 5-oxide -> CO2 + 2,3-O-phytanyl-sn-glycero-1-phosphoethanolamine  (cytosol)

4. archaetidylserine decarboxylase
   H+ + (2S,8S,12E,16E,20E)-2-azaniumyl-13,17,21,25-tetramethyl-5-oxido-8-{[(2E,6E,10E)-3,7,11,15-tetramethylhexadeca-2,6,10,14-tetraen-1-yl]oxy}-4,6,10-trioxa-5-phosphahexacosa-12,16,20,24-tetraen-1-oate 5-oxide -> CO2 + 2,3-bis-O-geranylgeranyl-sn-glycero-1-phosphoethanolamine  (cytosol)